Cardiolipin Biosynthesis CL(13:0/i-17:0/i-18:0/21:0) (SMP0198359)

Organism: Homo sapiens
Category: Metabolite Pathway / Metabolic

Summary
Cardiolipin (CL) is an important component of the inner mitochondrial membrane where it constitutes about 20% of the total lipid composition. It is essential for the optimal function of numerous enzymes that are involved in mitochondrial energy metabolism (Wikipedia). Cardiolipin biosynthesis occurs mainly in the mitochondria, but there also exists an alternative synthesis route for CDP-diacylglycerol that takes place in the endoplasmic reticulum. This second route may supplement this pathway. All membrane-localized enzymes are coloured dark green in the image. First, dihydroxyacetone phosphate (or glycerone phosphate) from glycolysis is used by the cytosolic enzyme glycerol-3-phosphate dehydrogenase [NAD(+)] to synthesize sn-glycerol 3-phosphate. Second, the mitochondrial outer membrane enzyme glycerol-3-phosphate acyltransferase esterifies an acyl-group to the sn-1 position of sn-glycerol 3-phosphate to form 1-acyl-sn-glycerol 3-phosphate (lysophosphatidic acid or LPA). Third, the enzyme 1-acyl-sn-glycerol-3-phosphate acyltransferase converts LPA into phosphatidic acid (PA or 1,2-diacyl-sn-glycerol 3-phosphate) by esterifying an acyl-group to the sn-2 position of the glycerol backbone. PA is then transferred to the inner mitochondrial membrane to continue cardiolipin synthesis. Fourth, magnesium-dependent phosphatidate cytidylyltransferase catalyzes the conversion of PA into CDP-diacylglycerol. Fifth, CDP-diacylglycerol--glycerol-3-phosphate 3-phosphatidyltransferase synthesizes phosphatidylglycerophosphate (PGP). Sixth, phosphatidylglycerophosphatase and protein-tyrosine phosphatase dephosphorylates PGP to form phosphatidylglycerol (PG). Last, cardiolipin synthase catalyzes the synthesis of cardiolipin by transferring a phosphatidyl group from a second CDP-diacylglycerol to PG. It requires a divalent metal cation cofactor.

References
PMID 16678169, PMID 21173190, PMID 22409430, PMID 18238778, PMID 16460752, PMID 24549054, PMID 7772607, PMID 14702039, PMID 17974005